# 1-Acyl-sn-glycero-3-phosphoglycerol (N-C18:0) metabolism (SMP0693044)

Organism: Parabacteroides sp. D13
Category: Metabolite Pathway / Metabolic
Propagated by homology from SMP0653507

## Summary
The metabolism of 1-Acyl-sn-glycero-3-phosphoethanolamine compounds represents a tightly coordinated sequence of biosynthetic and degradative processes that connect lipid metabolism with central carbon pathways such as glycolysis. The pathway typically begins with the formation of glycerol 3-phosphate, generated through the NADPH-dependent reduction of dihydroxyacetone phosphate (DHAP) by glycerol-3-phosphate dehydrogenase, linking the lipid pathway to glycolytic intermediates. This glycerol 3-phosphate then serves as a foundational scaffold for phospholipid biosynthesis. In the first acylation step, glycerol-3-phosphate acyltransferase transfers an acyl group from a corresponding acyl-CoA (such as lauroyl-, myristoyl-, or palmitoyl-CoA) to the sn-1 position, producing a lysophosphatidic acid (LysoPA) species. A second acyl chain, typically unsaturated, is added at the sn-2 position by 1-acylglycerol-3-phosphate O-acyltransferase, forming a fully acylated phosphatidic acid (PA). This PA is then activated by CDP-diglyceride synthetase using cytidine triphosphate (CTP) to yield CDP-diacylglycerol (CDP-DG), a key intermediate in the biosynthesis of phospholipids. Through the action of phosphatidylserine synthase, L-serine is incorporated to form phosphatidylserine (PS), which is subsequently decarboxylated by phosphatidylserine decarboxylase to produce phosphatidylethanolamine (PE). This PE can then undergo N-acylation of its ethanolamine headgroup, catalyzed by phospholipase A1, which transfers an additional acyl group (often saturated) from an acyl-CoA to form 1-Acyl-sn-glycero-3-phosphoethanolamine (N-acyl-PE). At this point, the N-acyl-PE molecule may function as a membrane-associated signaling or structural lipid. However, it can also be routed back into central metabolism. Glycerophosphoryl diester phosphodiesterase hydrolyzes the compound to yield 1-acyl-sn-glycerol 3-phosphate, ethanolamine, and a proton. The liberated ethanolamine is further catabolized by ethanolamine ammonia-lyase, which converts it into acetaldehyde and ammonia. Acetaldehyde is then oxidized by acetaldehyde dehydrogenase in the presence of NAD⁺ and Coenzyme A to form acetyl-CoA, a core metabolic intermediate that feeds directly into the TCA cycle or glycolysis via the acetyl-CoA.